One subsystem of mko_add_c0_from_modelseed (xinlia/BuildGEM), a genome-scale metabolic model of Methylomonas koyamae: 40 reactions.
The model file names no subsystems; reactions are grouped by the subsystem or pathway that their identifiers have in BiGG, VMH, KEGG or MetaCyc, so a group may be only a fragment of its pathway.

1. hydrogen-carbonate:L-glutamine amido-ligase (ADP-forming, carbamate-phosphorylating), EC 6.3.5.5
   H2O + 2 ATP + L-Glutamine + H2CO3 -> 2 ADP + Phosphate + L-Glutamate + 2 H+ + Carbamoylphosphate  (cytosol)

2. Carbamoyl-phosphate:L-aspartate carbamoyltransferase, EC 2.1.3.2
   L-Aspartate + Carbamoylphosphate -> N-Carbamoyl-L-aspartate + Phosphate + H+  (cytosol)

3. (S)-Dihydroorotate amidohydrolase, EC 3.5.2.3
   S-Dihydroorotate + H2O <-> H+ + N-Carbamoyl-L-aspartate  (cytosol)

4. (S)-dihydroorotate:fumarate oxidoreductase, EC 1.3.3.1, 1.3.98.1
   O2 + S-Dihydroorotate <-> H2O2 + Orotate  (cytosol)

5. Orotidine-5'-phosphate:diphosphate phospho-alpha-D-ribosyl-transferase, EC 2.4.2.10
   Orotidylic acid + PPi + H+ <-> PRPP + Orotate  (cytosol)

6. (S)-dihydroorotate:quinone oxidoreductase, EC 1.3.5.2
   Chinone + S-Dihydroorotate <-> Quinol + Orotate  (cytosol)

7. ATP:UDP phosphotransferase, EC 2.7.4.6
   ATP + UDP <-> ADP + UTP  (cytosol)

8. UTP:ammonia ligase(ADP-forming), EC 6.3.4.2
   ATP + NH3 + UTP -> CTP + ADP + Phosphate + 2 H+  (cytosol)

9. ATP:CDP phosphotransferase, EC 2.7.4.6
   CDP + ATP <-> ADP + CTP  (cytosol)

10. CTP diphosphohydrolase (diphosphate-forming), EC 3.6.1.-, 3.6.1.65, 3.6.1.8
   H2O + CTP -> PPi + CMP + 2 H+  (cytosol)

11. Uridine triphosphate pyrophosphohydrolase, EC 3.6.1.19, 3.6.1.8
   H2O + UTP -> PPi + 2 H+ + UMP  (cytosol)

12. ATP:UMP phosphotransferase, EC 2.7.4.14, 2.7.4.22, 2.7.4.4
   UMP + ATP + H+ <-> ADP + UDP  (cytosol)

13. UMP:diphosphate phospho-alpha-D-ribosyltransferase, EC 2.4.2.9
   PPi + H+ + UMP -> Uracil + PRPP  (cytosol)

14. Uridine:phosphate alpha-D-ribosyltransferase, EC 2.4.2.2, 2.4.2.3
   Phosphate + Uridine <-> Uracil + Ribose 1-phosphate  (cytosol)

15. Cytidine:orthophosphate alpha-D-ribosyltransferase, EC 2.4.2.2
   Phosphate + Cytidine <-> Cytosine + Ribose 1-phosphate  (cytosol)

16. Cytosine aminohydrolase, EC 3.5.4.1
   Cytosine + H2O + H+ -> NH3 + Uracil  (cytosol)

17. Uridine 5'-monophosphate phosphohydrolase, EC 3.1.3.5
   H2O + UMP -> Uridine + Phosphate  (cytosol)

18. UTP:L-glutamine amido-ligase (ADP-forming), EC 6.3.4.2
   H2O + ATP + L-Glutamine + UTP -> ADP + Phosphate + L-Glutamate + CTP + 2 H+  (cytosol)

19. Cytidine-5'-monophosphate phosphohydrolase, EC 3.1.3.5, 3.1.3.91
   CMP + H2O -> Cytidine + Phosphate  (cytosol)

20. 2'-Deoxycytidine 5'-monophosphate phosphohydrolase, EC 3.1.3.-, 3.1.3.5
   dCMP + H2O -> Deoxycytidine + Phosphate  (cytosol)

21. 5-Methylcytosine aminohydrolase, EC 3.5.4.1
   5-Methylcytosine + H2O + H+ -> Thymine + NH3  (cytosol)

22. thymidine:phosphate deoxy-alpha-D-ribosyltransferase, EC 2.4.2.2, 2.4.2.4
   Phosphate + Thymidine <-> deoxyribose-1-phosphate + Thymine  (cytosol)

23. orotidine-5'-phosphate carboxy-lyase (UMP-forming), EC 4.1.1.23
   H+ + Orotidylic acid -> CO2 + UMP  (cytosol)

24. Uridine 3'-monophosphate phosphohydrolase, EC 3.1.3.6
   3'-UMP + H2O -> Phosphate + Uridine  (cytosol)

25. Cytidine 3'-phosphate phosphohydrolase, EC 3.1.3.6
   3'-CMP + H2O -> Phosphate + Cytidine  (cytosol)

26. ATP:2'-deoxy-5-hydroxymethylcytidine-5'-diphosphate phosphotransferase, EC 2.7.4.6
   2'-Deoxy-5-hydroxymethylcytidine-5'-diphosphate + ATP -> 2'-Deoxy-5-hydroxymethylcytidine-5'-triphosphate + ADP  (cytosol)

27. ATP:dCMP phosphotransferase, EC 2.7.4.14, 2.7.4.25
   ATP + H+ + dCMP <-> ADP + dCDP  (cytosol)

28. 2'-Deoxycytidine diphosphate:oxidized-thioredoxin 2'-oxidoreductase, EC 1.17.4.1
   dCDP + H2O + trdox -> CDP + trdrd  (cytosol)

29. ATP:CMP phosphotransferase, EC 2.7.4.14, 2.7.4.25
   ATP + CMP + H+ <-> ADP + CDP  (cytosol)

30. ATP:dCDP phosphotransferase, EC 2.7.4.6
   ATP + dCDP <-> dCTP + ADP  (cytosol)

31. dCTP aminohydrolase, EC 3.5.4.13
   H2O + H+ + dCTP -> dUTP + NH3  (cytosol)

32. ATP:dUDP phosphotransferase, EC 2.7.4.6
   ATP + dUDP <-> ADP + dUTP  (cytosol)

33. dUTP nucleotidohydrolase, EC 3.6.1.19, 3.6.1.23
   H2O + dUTP -> PPi + 2 H+ + dUMP  (cytosol)

34. ATP:dUMP phosphotransferase, EC 2.7.4.4, 2.7.4.9
   dUMP + ATP + H+ -> ADP + dUDP  (cytosol)

35. 2'-Deoxyuridine 5'-diphosphate:oxidized-thioredoxin 2'-oxidoreductase, EC 1.17.4.1
   dUDP + H2O + trdox -> UDP + trdrd  (cytosol)

36. 5,10-Methylenetetrahydrofolate:dUMP C-methyltransferase, EC 2.1.1.45
   5-10-Methylenetetrahydrofolate + dUMP -> dTMP + Dihydrofolate  (cytosol)

37. ATP:dTMP phosphotransferase, EC 2.7.4.12, 2.7.4.13, 2.7.4.9
   ATP + H+ + dTMP -> ADP + dTDP  (cytosol)

38. ATP:dTDP phosphotransferase, EC 2.7.4.6
   dTDP + ATP <-> TTP + ADP  (cytosol)

39. Thymidylate 5'-phosphohydrolase, EC 3.1.3.35, 3.1.3.5
   H2O + dTMP -> Thymidine + Phosphate  (cytosol)

40. 2'-Deoxyuridine 5'-monophosphate phosphohydrolase, EC 3.1.3.5
   H2O + dUMP -> Deoxyuridine + Phosphate  (cytosol)

Subsystem: Pyrimidine metabolism